Listeria_monocytogenes_4a_L99 (opencobra/cobratoolbox): Squalene and cholesterol synthesis
Organism: Listeria monocytogenes
5 reactions and 5 genes.

reaction | equation | compartment | EC | gene rule | PMID
HMGCOAS: Hydroxymethylglutaryl CoA synthase | H+ + CoA + Hydroxymethylglutaryl-CoA <=> H2O + Acetyl-CoA + Acetoacetyl-CoA | cytosol | 2.3.3.10 | 565047.3.peg.1494 | -
MEVK1c: mevalonate kinase (atp) cytosol | ATP + (R)-mevalonate => H+ + ADP + (R)-5-phosphonatomevalonate(3-) | cytosol | - | 565047.3.peg.11 | -
PMEVKc: phosphomevalonate kinase, cytosol | ATP + (R)-5-phosphonatomevalonate(3-) => ADP + (R)-5-Diphosphomevalonate | cytosol | - | 565047.3.peg.13 | -
DPMVDc: diphosphomevalonate decarboxylase, cytosol | ATP + (R)-5-Diphosphomevalonate => CO2 + phosphate + ADP + Isopentenyl diphosphate | cytosol | - | 565047.3.peg.12 | -
IPDDI: isopentenyl-diphosphate D-isomerase | Isopentenyl diphosphate <=> Dimethylallyl diphosphate | cytosol | 5.3.3.2 | 565047.3.peg.1460 | -

Genes: 565047.3.peg.12, 565047.3.peg.1494, 565047.3.peg.1460, 565047.3.peg.11, 565047.3.peg.13